One subsystem of Lactobacillus gasseri strain 4M13 (Tjmoutinho/Lactobacillus), a genome-scale metabolic model of Lactobacillus gasseri: 6 reactions and 2 genes.
The model file names no subsystems; reactions are grouped by the subsystem or pathway that their identifiers have in BiGG, VMH, KEGG or MetaCyc, so a group may be only a fragment of its pathway.

1. GTP 8,9-hydrolase, EC 3.5.4.16
   H2O + GTP → Formamidopyrimidine nucleoside triphosphate  (cytosol)
   Genes: 1596__SBML_DOT6SBML_DOT__peg_._393

2. formamidopyrimidine nucleoside triphosphate amidohydrolase, EC 3.5.4.16
   H2O + Formamidopyrimidine nucleoside triphosphate ⇌ Formate + H+ + 2,5-Diaminopyrimidine nucleoside triphosphate  (cytosol)
   Genes: 1596__SBML_DOT6SBML_DOT__peg_._393

3. 2,5-Diaminopyrimidine nucleoside triphosphate mutase, EC 3.5.4.16
   2,5-Diaminopyrimidine nucleoside triphosphate ⇌ 2,5-Diamino-6-(5'-triphosphoryl-3',4'-trihydroxy-2'-oxopentyl)- amino-4-oxopyrimidine  (cytosol)
   Genes: 1596__SBML_DOT6SBML_DOT__peg_._393

4. 2-Amino-4-hydroxy-6-(erythro-1,2,3-trihydroxypropyl) dihydropteridine triphosphate hydrolase, EC 3.5.4.16
   2,5-Diamino-6-(5'-triphosphoryl-3',4'-trihydroxy-2'-oxopentyl)- amino-4-oxopyrimidine → H2O + 7,8-Dihydroneopterin 3'-triphosphate  (cytosol)
   Genes: 1596__SBML_DOT6SBML_DOT__peg_._393

5. 7,8-dihydropteroate:L-glutamate ligase (ADP-forming), EC 6.3.2.12, 6.3.2.17
   ATP + L-Glutamate + Dihydropteroate → ADP + Phosphate + H+ + Dihydrofolate  (cytosol)
   Genes: 1596__SBML_DOT6SBML_DOT__peg_._1596 and 1596__SBML_DOT6SBML_DOT__peg_._1596

6. Tetrahydrofolate:L-glutamate gamma-ligase (ADP-forming), EC 6.3.2.17
   ATP + L-Glutamate + Tetrahydrofolate → ADP + Phosphate + H+ + THF-L-glutamate  (cytosol)
   Genes: 1596__SBML_DOT6SBML_DOT__peg_._1596 and 1596__SBML_DOT6SBML_DOT__peg_._1596

Genes: 1596__SBML_DOT6SBML_DOT__peg_._393, 1596__SBML_DOT6SBML_DOT__peg_._1596

Subsystem: Folate biosynthesis